Organism: Saccharomyces cerevisiae S288C
Source: YMDB

## Reactions of these enzymes among the pathway's metabolites
1. PA(10:0/18:1(11Z)) + Hydrogen Ion + Cytidine triphosphate => Pyrophosphate + CDP-DG(10:0/18:1(11Z)); enzyme: Phosphatidate cytidylyltransferase (CDS1), Phosphatidate cytidylyltransferase, mitochondrial (TAM41)
2. CDP-DG(10:0/18:1(11Z)) + Glycerol 3-phosphate => PGP(16:0/16:0) + Hydrogen Ion + Cytidine monophosphate; enzyme: CDP-diacylglycerol--glycerol-3-phosphate 3-phosphatidyltransferase (PGS1)
3. PGP(16:0/16:0) + water => phosphate + PG(16:0/16:0); enzyme: Phosphatidylglycerophosphatase GEP4, mitochondrial (GEP4)
4. PG(16:0/16:0) + CDP-DG(20:0/24:1(11Z)) => Cytidine monophosphate + Hydrogen Ion + CL(10:0/18:1(11Z)/20:0/24:1(11Z)); enzyme: Cardiolipin synthase (CRD1)
5. CL(10:0/18:1(11Z)/20:0/24:1(11Z)) => 1-MLCL(0:0/16:0/16:0/16:0); enzyme: Cld1p (N1P9W4)
6. 2-MLCL(16:0/16:0/16:0/0:0) => CL(10:0/18:1(11Z)/20:0/24:1(11Z)); enzyme: Taz1p (N1NWI7)

## Proteins
Probable 1-acyl-sn-glycerol-3-phosphate acyltransferase (SLC1, YDL052C, P33333); Glycerol-3-phosphate O-acyltransferase 1 (GPT1, YBL011W, P32784); Glycerol-3-phosphate O-acyltransferase 2 (GPT2, YKR067W, P36148); Lysophospholipid acyltransferase (ALE1, YOR175C, Q08548); CDP-diacylglycerol--glycerol-3-phosphate 3-phosphatidyltransferase (PGS1, YCL004W, P25578); Phosphatidate cytidylyltransferase (CDS1, YBR029C, P38221); Cardiolipin synthase (CRD1, YDL142C, Q07560); Lipase 5 (TGL5, YOR081C, Q12043); Lipase 4 (TGL4, YKR089C, P36165); Phosphatidylglycerophosphatase GEP4, mitochondrial (GEP4, YHR100C, P38812); Taz1p (N1NWI7); Cld1p (N1P9W4); Mitochondrial distribution and morphology protein 35 (MDM35, YKL053C-A, O60200); Mitochondrial distribution and morphology protein 10 (MDM10, YAL010C, P18409); Maintenance of mitochondrial morphology protein 1 (MMM1, YLL006W, P41800); Mitochondrial distribution and morphology protein 34 (MDM34, YGL219C, P53083); Phosphatidate cytidylyltransferase, mitochondrial (TAM41, YGR046W, P53230); Protein UPS1, mitochondrial (UPS1, YLR193C, Q05776); Lysophosphatidic acid:oleoyl-CoA acyltransferase 1 (LOA1, YPR139C, Q06508); Mitochondrial distribution and morphology protein 12 (MDM12, YOL009C, Q92328)

## Metabolites
Coenzyme A; Glycerol 3-phosphate; Pyrophosphate; LPA(16:0/0:0); Cytidine triphosphate; Palmityl-CoA; Dihydroxyacetone phosphate; Cytidine monophosphate; NADPH; NADP; hexadec-2-enoyl-CoA; palmitoyl-CoA; hydron; water; phosphate; PA(16:0/16:1(9Z)); CL(10:0/18:1(11Z)/20:0/24:1(11Z)); 1-MLCL(0:0/16:0/16:0/16:0); 2-MLCL(16:0/16:0/16:0/0:0); CDP-DG(10:0/18:1(11Z)); CDP-DG(20:0/24:1(11Z)); PA(10:0/18:1(11Z)); PGP(16:0/16:0); PG(16:0/16:0); Glycerone phosphate

Pathway: Cardiolipin Biosynthesis CL(10:0/18:1(11Z)/20:0/24:1(11Z)) (PW005725)